1225197.5 (emmamglass/PATHGENN): Propanoate metabolism
Organism: Streptococcus mutans B04Sm5
4 reactions and 6 genes.
The model file names no subsystems; reactions are grouped by the subsystem or pathway that their identifiers have in BiGG, VMH, KEGG or MetaCyc, so a group may be only a fragment of its pathway.
Identifiers like smu:SMU_1115 are KEGG genes, often of other species, which seem to stand in for this genome's matching genes.

1. 2-Hydroxybutyrate:NAD+ oxidoreductase (rxn00741_c), EC 1.1.1.27
   2-Hydroxybutyrate + NAD <=> 2-Oxobutyrate + NADH + H+  (cytosol)
   Genes: smu:SMU_1115

2. 2-Oxobutanoate formate lyase (rxn35425_c), EC 2.3.1.-, 2.3.1.54
   CoA + 2-Oxobutyrate <=> Formate + Propionyl-CoA  (cytosol)
   Genes: smu:SMU_402 or smut:SMUGS5_02130

3. PTAALT-RXN (rxn28107_c), EC 2.3.1.-, 2.3.1.222, 2.3.1.8
   Phosphate + Propionyl-CoA <=> CoA + Propionyl phosphate  (cytosol)
   Genes: smj:SMULJ23_0989

4. ATP:propanoate phosphotransferase (rxn28091_c), EC 2.7.2.1, 2.7.2.15
   Propionate + ATP <=> Propionyl phosphate + ADP  (cytosol)
   Genes: achr:C2U31_11105 or smc:SmuNN2025_0179